GCA_002959915.1 (dienerlab/2026_strain_course): lactate fermentation to acetate, CO2 and hydrogen (Desulfovibrionales)
Organism: an organism or community that the file does not name
7 reactions and 8 genes.

reaction | equation | compartment | EC | gene rule | PMID
rxn00145_c0: (S)-Lactate:ferricytochrome-c 2-oxidoreductase | 2 Cytochrome c3+ + L-Lactate => 2 H+ + Pyruvate + 2 Cytochrome c2+ | cytosol | 1.1.2.3 | PPDE01000003_1_36 | -
rxn05938_c0: pyruvate ferredoxin oxidoreductase | H+ + CO2 + Acetyl-CoA + 2 Reducedferredoxin <=> Pyruvate + CoA + 2 Oxidizedferredoxin | cytosol | 1.2.7.1 | - | -
rxn15020_c0: (R)-Lactate:ferricytochrome-c-553 2-oxidoreductase | D-Lactate + 2 Ferricytochrome c-553 <=> Pyruvate + 2 Ferrocytochrome c-553 | cytosol | 1.1.2.5 | PPDE01000009_1_103 | -
rxn00173_c0: acetyl-CoA:phosphate acetyltransferase | Phosphate + Acetyl-CoA <=> CoA + Acetylphosphate | cytosol | 2.3.1.8 | PPDE01000009_1_52 | -
rxn00225_c0: ATP:acetate phosphotransferase | ATP + Acetate <=> ADP + Acetylphosphate | cytosol | 2.7.2.1 | PPDE01000008_1_647 | -
rxn00985_c0: ATP:propanoate phosphotransferase | ATP + Propionate <=> ADP + Propionyl phosphate | cytosol | 2.7.2.15, 2.7.2.1 | PPDE01000008_1_647 | -
rxn06557_c0: Hydrogen:ferricytochrome-c3 oxidoreductase | H2 + 2 Ferricytochrome c3 => 2 H+ + 2 Ferrocytochrome c3 | cytosol | 1.12.2.1 | (PPDE01000008_1_603 or PPDE01000009_1_138 or PPDE01000010_1_60) and PPDE01000008_1_604 | -

Genes: PPDE01000003_1_36, PPDE01000009_1_52, PPDE01000008_1_647, PPDE01000008_1_603, PPDE01000009_1_138, PPDE01000010_1_60, PPDE01000008_1_604, PPDE01000009_1_103